One subsystem of 699186.6 (emmamglass/Bacterial_Pathogens_GENRE_Database), a genome-scale metabolic model of Enterococcus faecalis R712: 7 reactions and 4 genes.
The model file names no subsystems; reactions are grouped by the subsystem or pathway that their identifiers have in BiGG, VMH, KEGG or MetaCyc, so a group may be only a fragment of its pathway.
The model names genes by KEGG entries, such as hpaz:K756_11830. These are probably homologs, not this organism's own genes.

1. (5-Glutamyl)-peptide:amino-acid 5-glutamyltransferase, EC 2.3.2.2
   R-S-Glutathione + H2O <=> R-S-Cysteinylglycine + L-Glutamate  (cytosol)
   Genes: hpaz:K756_11830

2. Glutathione Gamma-Glutamylaminopeptidase, EC 2.3.2.2, 3.4.19.13
   H2O + GSH <=> L-Glutamate + Cys-Gly  (cytosol)
   Genes: hpaz:K756_11830

3. Gamma-Glutamylcysteine Synthetase, EC 6.3.2.2
   ATP + L-Glutamate + L-Cysteine => gamma-Glutamylcysteine + ADP + Phosphate + H+  (cytosol)
   Genes: efi:OG1RF_12357

4. Glutathione:L-Amino-Acid 5-Glutamyltransferase, EC 2.3.2.2
   L-Amino acid + GSH <=> (5-L-Glutamyl)-L-amino acid + Cys-Gly  (cytosol)
   Genes: hpaz:K756_11830

5. L-cysteinylglycine dipeptidase, EC 3.4.11.1, 3.4.11.2, 3.4.11.23
   H2O + Cys-Gly <=> Glycine + L-Cysteine  (cytosol)
   Genes: tav:G4V39_07670

6. Cytosol Aminopeptidase, EC 3.4.11.1, 3.4.11.2, 3.4.11.23
   H2O + R-S-Cysteinylglycine <=> R-S-Alanine + Glycine  (cytosol)
   Genes: tav:G4V39_07670

7. Glutathione Reductase (Nadph), EC 1.6.4.2, 1.8.1.7
   Oxidized glutathione + NADPH + H+ <=> NADP + 2 GSH  (cytosol)
   Genes: efa:EF3270

Subsystem: Glutathione metabolism